A KEGG organism pathway
Organism: Nitratiruptor sp. YY08-10 (Prokaryotes > Bacteria > Campylobacterota > Nitratiruptor)
Genes are placed on KEGG's reference pathway by orthology. The organism may not use every step.
Only part of this genome's gene assignments is listed here.

## Reactions
* trans,trans-Farnesyl diphosphate => all-trans-Octaprenyl diphosphate. trans,trans-Farnesyl diphosphate + 5 Isopentenyl diphosphate <=> all-trans-Octaprenyl diphosphate + 5 Diphosphate (R09248, EC 2.5.1.90). Catalysed by octaprenyl-diphosphate synthase: NitYY0810_C1024.

The pathway described above: Terpenoid backbone biosynthesis - Nitratiruptor sp. YY08-10
KEGG pathway nih00900
Class: Metabolism > Metabolism of terpenoids and polyketides

Terpenoids, also known as isoprenoids, are a large class of natural products consisting of isoprene (C5) units. There are two biosynthetic pathways, the mevalonate pathway and the non-mevalonate pathway or the MEP/DOXP pathway, for the terpenoid building blocks: isopentenyl diphosphate (IPP) and dimethylallyl diphosphate (DMAPP). The action of prenyltransferases then generates higher-order building blocks: geranyl diphosphate (GPP), farsenyl diphosphate (FPP), and geranylgeranyl diphosphate (GGPP), which are the precursors of monoterpenoids (C10), sesquiterpenoids (C15), and diterpenoids (C20), respectively. Condensation of these building blocks gives rise to the precursors of sterols (C30) and carotenoids (C40). The MEP/DOXP pathway is absent in higher animals and fungi, but in green plants the MEP/DOXP and mevalonate pathways co-exist in separate cellular compartments. The MEP/DOXP pathway, operating in the plastids, is responsible for the formation of essential oil monoterpenes and linalyl acetate, some sesquiterpenes, diterpenes, and carotenoids and phytol. The mevalonate pathway, operating in the cytosol, gives rise to triterpenes, sterols, and most sesquiterpenes.
